MCF7_ecModel_deletions_AcCoA (SysBioChalmers/EnzymeConstrained_humanModels): Beta oxidation of unsaturated fatty acids (n-7) (mitochondrial)
Organism: Homo sapiens
26 reactions and 18 genes.

reaction | equation | compartment | EC | gene rule | PMID
(arm) | (13Z)-eicosenoyl-CoA + FAD → pmet_HMR_3240 | mitochondria | - | ACADVL or ACADM or ACAD9 | -
(arm) | H2O + trans,cis-2,13-eicosadienoyl-CoA → pmet_HMR_3241 | mitochondria | - | HADHA or ECHS1 | -
(arm) | 3(S)-hydroxy-13-cis-eicosenoyl-CoA + NAD+ → pmet_HMR_3242 | mitochondria | - | HSD17B10 or HADHA or HADH | -
(arm) | 3-oxo-13-cis-eicosenoyl-CoA + CoA → pmet_HMR_3243 | mitochondria | - | HADHA or HADHB or ACAA2 | -
(arm) | cis-vaccenoyl-CoA + FAD → pmet_HMR_3244 | mitochondria | - | ACADVL or ACADM or ACAD9 | -
(arm) | H2O + trans,cis-octadeca-2,11-dienoyl-CoA → pmet_HMR_3245 | mitochondria | - | HADHA or ECHS1 | -
(arm) | (S)-3-hydroxy-11-cis-octadecenoyl-CoA + NAD+ → pmet_HMR_3246 | mitochondria | - | HSD17B10 or HADHA or HADH | -
(arm) | 3-oxo-11-cis-octadecenoyl-CoA + CoA → pmet_HMR_3247 | mitochondria | - | HADHA or HADHB or ACAA2 | -
(arm) | FAD + palmitoleoyl-CoA → pmet_HMR_3250 | mitochondria | - | ACADVL or ACADM or ACAD9 | -
(arm) | H2O + trans,cis-hexadeca-2,9-dienoyl-CoA → pmet_HMR_3252 | mitochondria | - | HADHA or ECHS1 | -
(arm) | (S)-3-hydroxypalmitoleoyl-CoA + NAD+ → pmet_HMR_3254 | mitochondria | - | HSD17B10 or HADHA or HADH | -
(arm) | 3-oxopalmitoleoyl-CoA + CoA → pmet_HMR_3256 | mitochondria | - | HADHA or HADHB or ACAA2 | -
(arm) | (7Z)-tetradecenoyl-CoA + FAD → pmet_HMR_3258 | mitochondria | - | ACADVL or ACADM or ACAD9 | -
(arm) | H2O + trans,cis-myristo-2,7-dienoyl-CoA → pmet_HMR_3260 | mitochondria | - | HADHA or ECHS1 | -
(arm) | cis-(3S)-hydroxytetradec-7-enoyl-CoA + NAD+ → pmet_HMR_3262 | mitochondria | - | HSD17B10 or HADHA or HADH | -
(arm) | 3-oxomyrist-7-enoyl-CoA + CoA → pmet_HMR_3264 | mitochondria | - | HADHA or HADHB or ACAA2 | -
(arm) | (2E)-dodecenoyl-CoA → pmet_HMR_3272 | mitochondria | - | ECH1 or ECI1 or ECI2 | -
(arm) | (13Z)-eicosenoyl-CoA + O2 → pmet_HMR_3356 | peroxisome | - | ACOX3 or ACOX1 | -
(No1) | H2O [peroxisome] + trans,cis-2,13-eicosadienoyl-CoA [peroxisome] + 1.52877e-07 prot_Q08426 [extracellular] → 3(S)-hydroxy-13-cis-eicosenoyl-CoA [peroxisome] | several | - | EHHADH | -
(arm) | 3(S)-hydroxy-13-cis-eicosenoyl-CoA + NAD+ → pmet_HMR_3358 | peroxisome | - | EHHADH or HSD17B4 | -
(arm) | 3-oxo-13-cis-eicosenoyl-CoA + CoA → pmet_HMR_3359 | peroxisome | - | ACAA1 or MYO5B | -
(arm) | cis-vaccenoyl-CoA + O2 → pmet_HMR_3360 | peroxisome | - | ACOX3 or ACOX1 | -
(No1) | H2O [peroxisome] + trans,cis-octadeca-2,11-dienoyl-CoA [peroxisome] + 1.52877e-07 prot_Q08426 [extracellular] → (S)-3-hydroxy-11-cis-octadecenoyl-CoA [peroxisome] | several | - | EHHADH | -
(arm) | (S)-3-hydroxy-11-cis-octadecenoyl-CoA + NAD+ → pmet_HMR_3362 | peroxisome | - | EHHADH or HSD17B4 | -
(arm) | 3-oxo-11-cis-octadecenoyl-CoA + CoA → pmet_HMR_3363 | peroxisome | - | ACAA1 or MYO5B | -
(reversible) (arm) | (5Z)-dodecenoyl-CoA → pmet_HMR_3272_REV | mitochondria | - | ECH1 or ECI1 or ECI2 | -